Cardiolipin Biosynthesis CL(22:6(4Z,7Z,10Z,13Z,16Z,19Z)/14:0/22:5(7Z,10Z,13Z,16Z,19Z)/20:2(11Z,14Z)) (SMP0674066)

Organism: Rattus norvegicus
Category: Metabolite Pathway / Metabolic

Description
Cardiolipin (CL) is an important component of the inner mitochondrial membrane where it constitutes about 20% of the total lipid composition. It is essential for the optimal function of numerous enzymes that are involved in mitochondrial energy metabolism (Wikipedia). Cardiolipin biosynthesis occurs mainly in the mitochondria, but there also exists an alternative synthesis route for CDP-diacylglycerol that takes place in the endoplasmic reticulum. This second route may supplement this pathway. All membrane-localized enzymes are coloured dark green in the image. First, dihydroxyacetone phosphate (or glycerone phosphate) from glycolysis is used by the cytosolic enzyme glycerol-3-phosphate dehydrogenase [NAD(+)] to synthesize sn-glycerol 3-phosphate. Second, the mitochondrial outer membrane enzyme glycerol-3-phosphate acyltransferase esterifies an acyl-group to the sn-1 position of sn-glycerol 3-phosphate to form 1-acyl-sn-glycerol 3-phosphate (lysophosphatidic acid or LPA). Third, the enzyme 1-acyl-sn-glycerol-3-phosphate acyltransferase converts LPA into phosphatidic acid (PA or 1,2-diacyl-sn-glycerol 3-phosphate) by esterifying an acyl-group to the sn-2 position of the glycerol backbone. PA is then transferred to the inner mitochondrial membrane to continue cardiolipin synthesis. Fourth, magnesium-dependent phosphatidate cytidylyltransferase catalyzes the conversion of PA into CDP-diacylglycerol. Fifth, CDP-diacylglycerol--glycerol-3-phosphate 3-phosphatidyltransferase synthesizes phosphatidylglycerophosphate (PGP). Sixth, phosphatidylglycerophosphatase and protein-tyrosine phosphatase dephosphorylates PGP to form phosphatidylglycerol (PG). Last, cardiolipin synthase catalyzes the synthesis of cardiolipin by transferring a phosphatidyl group from a second CDP-diacylglycerol to PG. It requires a divalent metal cation cofactor.

References
PMID 15057822, PMID 22673903, PMID 15489334, PMID 15632090